al2.chip20-batch13.240401_constrained (YahyaFarooqi/AntiGEM): Folate Metabolism
Organism: Bacillus subtilis subsp. subtilis str. 168
8 reactions and 10 genes.
The model file names no subsystems; reactions are grouped by the subsystem or pathway that their identifiers have in BiGG, VMH, KEGG or MetaCyc, so a group may be only a fragment of its pathway.

- 2-Amino-4-hydroxy-6-(erythro-1,2,3-trihydroxypropyl)dihydropteridine triphosphate + 3 H2O => Dihydroneopterin + 2 H+ + 3 Phosphate in the cytosol. Alkaline phosphatase  Dihydroneopterin (EC 3.1.3.1), encoded by phoA or phoB. KEGG R04620; MetaNetX MNXR139295.
- Glycolaldehyde + H2O + NAD+ => Glycolate + 2 H+ + NADH in the cytosol. Glycolaldehyde dehydrogenase (EC 1.2.1.21), encoded by aldY or aldX or dhaS. Rhea 20004, 20002; KEGG R01333; MetaNetX MNXR100060.
- 2 Amino 4 hydroxy 6 hydroxymethyl 7 8 dihydropteridine + ATP => 2 Amino 4 hydroxy 6 hydroxymethyl 7 8 dihydropteridine diphosphate + AMP + H+ in the cytosol. 2-amino-4-hydroxy-6-hydroxymethyldihydropteridine diphosphokinase, encoded by folK. MetaNetX MNXR138523.
- 2 Amino 4 hydroxy 6 hydroxymethyl 7 8 dihydropteridine diphosphate + 4-Aminobenzoate => Dihydropteroate + Diphosphate in the cytosol. Dihydropteroate synthase (EC 2.5.1.15), encoded by folP. MetaNetX MNXR143108.
- 5,10-Methylenetetrahydrofolate + NADP+ => 5,10-Methenyltetrahydrofolate + NADPH in the cytosol. Methylenetetrahydrofolate dehydrogenase (NADP) (EC 1.5.1.5), encoded by folD. Rhea 22814, 22813; KEGG R01220; MetaNetX MNXR101749.
- H2O + 5,10-Methenyltetrahydrofolate => 10-Formyltetrahydrofolate + H+ in the cytosol. Methenyltetrahydrofolate cyclohydrolase (EC 3.5.4.9, 1.5.1.15), encoded by folD. Rhea 23701, 23700; KEGG R01655; MetaNetX MNXR101748.
- 10-Formyltetrahydrofolate + H2O => Formate + H+ + 5,6,7,8-Tetrahydrofolate in the cytosol. Formyltetrahydrofolate deformylase (EC 3.5.1.10), encoded by purU. Rhea 19833, 19835; KEGG R00944; MetaNetX MNXR99669.
- 2 H+ + 5,10-Methylenetetrahydrofolate + NADPH => 5-Methyltetrahydrofolate + NADP+ in the cytosol. 5 10 methylenetetrahydrofolatereductase  NADPH (EC 1.5.1.20), encoded by samT. Rhea 19817, 19818; KEGG R01224; MetaNetX MNXR101752.